Methane metabolism in an organism or community that the file does not name
Subsystem of 2023-04-19_First_EC_model (eljungqvist/eciGEL), a genome-scale metabolic model of an organism or community that the file does not name. It holds 23 reactions and 13 genes.
The model file names no subsystems; reactions are grouped by the subsystem or pathway that their identifiers have in BiGG, VMH, KEGG or MetaCyc, so a group may be only a fragment of its pathway.

reaction | equation | compartment | EC | gene rule | PMID
R04540: Coenzyme B:coenzyme M:methanophenazine oxidoreductase | Coenzyme M 7-mercaptoheptanoylthreonine-phosphate heterodisulfide + Dihydromethanophenazine -> Coenzyme M + Coenzyme B + Methanophenazine | cytosol | 1.8.98.1 | G_IB49_09540 | -
R05789: (R)-2-phospho-3-sulfolactate phosphohydrolase | H2O + (2R)-O-Phospho-3-sulfolactate -> Orthophosphate + (2R)-3-Sulfolactate | cytosol | 3.1.3.71 | G_IB49_15440 | -
R08331: acetyl-CoA:2-oxoadipate C-acetyltransferase (thioester-hydrolysing, carboxymethyl forming) | H2O + Acetyl-CoA + 2-Oxoadipate -> CoA + H+ + (R)-(Homo)2-citrate | cytosol | 2.3.3.- | G_IB49_05170 | -
R00605: methanol:NAD+ oxidoreductase | NAD+ + Methanol -> NADH + Formaldehyde + H+ | cytosol | 1.1.1.244 | G_IB49_13915 | -
R00605_REV: methanol:NAD+ oxidoreductase (reversible) | NADH + Formaldehyde + H+ -> NAD+ + Methanol | cytosol | 1.1.1.244 | G_IB49_13915 | -
R00756_EXP_1: ATP:D-fructose-6-phosphate 1-phosphotransferase | ATP + D-Fructose 6-phosphate -> ADP + H+ + D-Fructose 1,6-bisphosphate | cytosol | 2.7.1.11 | G_IB49_05585 | -
R00762: D-Fructose-1,6-bisphosphate 1-phosphohydrolase | H2O + D-Fructose 1,6-bisphosphate -> Orthophosphate + D-Fructose 6-phosphate | cytosol | 3.1.3.11 | G_IB49_09470 | -
R00756_EXP_2: ATP:D-fructose-6-phosphate 1-phosphotransferase | ATP + D-Fructose 6-phosphate -> ADP + H+ + D-Fructose 1,6-bisphosphate | cytosol | 2.7.1.11 | G_IB49_01215 | -
R01068: D-fructose-1,6-bisphosphate D-glyceraldehyde-3-phosphate-lyase (glycerone-phosphate-forming) | D-Fructose 1,6-bisphosphate -> Glycerone phosphate + D-Glyceraldehyde 3-phosphate | cytosol | 4.1.2.13 | G_IB49_09485 | -
R01068_REV: D-fructose-1,6-bisphosphate D-glyceraldehyde-3-phosphate-lyase (glycerone-phosphate-forming) (reversible) | Glycerone phosphate + D-Glyceraldehyde 3-phosphate -> D-Fructose 1,6-bisphosphate | cytosol | 4.1.2.13 | G_IB49_09485 | -
R05339_REV_EXP_1: D-arabino-hex-3-ulose-6-phosphate isomerase (reversible) | D-Fructose 6-phosphate -> D-arabino-Hex-3-ulose 6-phosphate | cytosol | 5.3.1.27 | G_IB49_02240 | -
R05339_EXP_1: D-arabino-hex-3-ulose-6-phosphate isomerase | D-arabino-Hex-3-ulose 6-phosphate -> D-Fructose 6-phosphate | cytosol | 5.3.1.27 | G_IB49_02240 | -
R05339_REV_EXP_2: D-arabino-hex-3-ulose-6-phosphate isomerase (reversible) | D-Fructose 6-phosphate -> D-arabino-Hex-3-ulose 6-phosphate | cytosol | 5.3.1.27 | G_IB49_02235 | -
R05339_EXP_2: D-arabino-hex-3-ulose-6-phosphate isomerase | D-arabino-Hex-3-ulose 6-phosphate -> D-Fructose 6-phosphate | cytosol | 5.3.1.27 | G_IB49_02235 | -
R05339_REV_EXP_3: D-arabino-hex-3-ulose-6-phosphate isomerase (reversible) | D-Fructose 6-phosphate -> D-arabino-Hex-3-ulose 6-phosphate | cytosol | 5.3.1.27 | G_IB49_01650 | -
R05339_EXP_3: D-arabino-hex-3-ulose-6-phosphate isomerase | D-arabino-Hex-3-ulose 6-phosphate -> D-Fructose 6-phosphate | cytosol | 5.3.1.27 | G_IB49_01650 | -
R08214: (-)-threo-iso(homo)2-citrate:NAD+ oxidoreductase (decarboxylating) | NAD+ + (-)-threo-Iso(homo)2-citrate -> NADH + CO2 + 2-Oxopimelate | cytosol | 1.1.1.- | G_IB49_05165 | -
R08214_REV: (-)-threo-iso(homo)2-citrate:NAD+ oxidoreductase (decarboxylating) (reversible) | NADH + CO2 + 2-Oxopimelate -> NAD+ + (-)-threo-Iso(homo)2-citrate | cytosol | 1.1.1.- | G_IB49_05165 | -
R08332: acetyl-CoA:2-oxopimelate C-acetyltransferase (thioester-hydrolysing, carboxymethyl forming) | H2O + Acetyl-CoA + 2-Oxopimelate -> CoA + H+ + (R)-(Homo)3-citrate | cytosol | 2.3.3.- | G_IB49_05170 | -
R08215: (-)-threo-iso(homo)3-citrate:NAD+ oxidoreductase (decarboxylating) | NAD+ + (-)-threo-Iso(homo)3-citrate -> NADH + CO2 + 2-Oxosuberate | cytosol | 1.1.1.- | G_IB49_05165 | -
R08215_REV: (-)-threo-iso(homo)3-citrate:NAD+ oxidoreductase (decarboxylating) (reversible) | NADH + CO2 + 2-Oxosuberate -> NAD+ + (-)-threo-Iso(homo)3-citrate | cytosol | 1.1.1.- | G_IB49_05165 | -
R09099: 5,10-methylenetetrahydromethanopterin:glycine hydroxymethyltransferase | L-Serine + 5,6,7,8-Tetrahydromethanopterin -> H2O + Glycine + 5,10-Methylenetetrahydromethanopterin | cytosol | 2.1.2.1 | G_IB49_09390 | -
R09099_REV: 5,10-methylenetetrahydromethanopterin:glycine hydroxymethyltransferase (reversible) | H2O + Glycine + 5,10-Methylenetetrahydromethanopterin -> L-Serine + 5,6,7,8-Tetrahydromethanopterin | cytosol | 2.1.2.1 | G_IB49_09390 | -

Genes: G_IB49_13915, G_IB49_05585, G_IB49_01215, G_IB49_09470, G_IB49_09485, G_IB49_09540, G_IB49_02240, G_IB49_02235, G_IB49_01650, G_IB49_15440, G_IB49_05165, G_IB49_05170, G_IB49_09390